Lipopolysaccharide biosynthesis in Salmonella enterica subsp salamae str 3588 07
Subsystem of AGORA2 Salmonella enterica subsp salamae str 3588 07, a genome-scale metabolic model of Salmonella enterica subsp salamae str 3588 07, version 2.01. It holds 30 reactions and 34 genes.

1. 3-deoxy-D-manno-octulosonic-acid 8-phosphate synthease, reversible (KDOPSr), EC 2.5.1.55
   D-Arabinose 5-phosphate + H2O + Phosphoenolpyruvate <=> 3-Deoxy-D-manno-octulosonate 8-phosphate + phosphate  (cytosol)
   Genes: SASAL_RS22140
   MetaNetX MNXR3176

2. 3-deoxy-manno-octulosonate-8-phosphatase (KDOPP), EC 3.1.3.45
   H2O + 3-Deoxy-D-manno-octulosonate 8-phosphate => 3-Deoxy-D-manno-2-octulosonate + phosphate  (cytosol)
   Genes: SASAL_RS14225
   MetaNetX MNXR3175

3. 3-deoxy-manno-octulosonate cytidylyltransferase (KDOCT2), EC 2.7.7.38
   CTP + 3-Deoxy-D-manno-2-octulosonate => CMP-3-deoxy-D-manno-octulosonate + Diphosphate  (cytosol)
   Genes: (WP_000011569.1 or SASAL_RS02495) or (WP_000979291.1 or WP_000922422.1 or SASAL_RS06600 or SASAL_RS22985)
   MetaNetX MNXR69298

4. 3-deoxy-D-manno-octulosonic acid transferase (CDOSKT), EC 2.4.99.13
   CMP-3-deoxy-D-manno-octulosonate + KDO-lipid IV(A) <=> CMP + H+ + KDO(2)-lipid IV(A)  (cytosol)
   MetaNetX MNXR3620

5. Endotoxin Synthesis (lauroyl transferase) (EDTXS1), EC 2.3.1.-
   Dodecanoyl-ACP (n-C12:0ACP) + KDO(2)-lipid IV(A) => acyl carrier protein + KDO(2)-lipid IV(A) with laurate  (cytosol)
   Genes: SASAL_RS18755 or SASAL_RS01610 or SASAL_RS21620 or WP_000163976.1
   MetaNetX MNXR37169

6. Endotoxin Synthesis (myristoyl transferase) (EDTXS2), EC 2.3.1.-
   KDO(2)-lipid IV(A) with laurate + Myristoyl-ACP (n-C14:0ACP) => acyl carrier protein + KDO(2)-lipid (A)  (cytosol)
   Genes: WP_000448401.1
   MetaNetX MNXR26675

7. heptosyltransferase I (LPS core synthesis) (HEPT1), EC 2.4.1.-
   ADP-L-glycero-D-manno-heptose + KDO(2)-lipid (A) => ADP + H+ + heptosyl-kdo2-lipidA  (cytosol)
   Genes: SASAL_RS12250
   MetaNetX MNXR2941

8. heptosyltransferase II (LPS core synthesis) (HEPT2), EC 2.4.1.-
   ADP-L-glycero-D-manno-heptose + heptosyl-kdo2-lipidA => ADP + H+ + heptosyl-heptosyl-kdo2-lipidA  (cytosol)
   Genes: SASAL_RS12255
   MetaNetX MNXR2942

9. LPS heptose kinase I (LPS core synthesis) (HEPK1), EC 2.7.1.166
   ATP + heptosyl-heptosyl-kdo2-lipidA => ADP + H+ + phospho-heptosyl-heptosyl-kdo2-lipidA  (cytosol)
   Genes: SASAL_RS12205
   MetaNetX MNXR69227

10. heptosyltransferase III (LPS core synthesis) (HEPT3), EC 2.4.1.-
   ADP-L-glycero-D-manno-heptose + phospho-heptosyl-heptosyl-kdo2-lipidA => ADP + H+ + heptosyl-phospho-heptosyl-heptosyl-kdo2-lipidA  (cytosol)
   Genes: SASAL_RS12195
   MetaNetX MNXR83108

11. LPS heptose kinase II (LPS core synthesis) (HEPK2), EC 2.7.1.167
   ATP + heptosyl-phospho-heptosyl-heptosyl-kdo2-lipidA => ADP + H+ + phospho-heptosyl-phospho-heptosyl-heptosyl-kdo2-lipidA  (cytosol)
   Genes: SASAL_RS12230
   MetaNetX MNXR69228

12. 3-deoxy-D-manno-octulosonic acid transferase III (LPS core biosynthesis) (MOAT3C), EC 2.4.99.12
   CMP-3-deoxy-D-manno-octulosonate + phospho-heptosyl-phospho-heptosyl-heptosyl-kdo2-lipidA => CMP + H+ + kdo-phospho-heptosyl-phospho-heptosyl-heptosyl-kdo2-lipidA  (cytosol)
   Genes: SASAL_RS12235
   MetaNetX MNXR69478

13. rhamnosyltransferase I (LPS core biosynthesis) (RHAT1), EC 2.4.1.-
   dTDP-L-rhamnose + kdo-phospho-heptosyl-phospho-heptosyl-heptosyl-kdo2-lipidA => dTDP + H+ + inner core oligosaccharide lipid A (E coli)  (cytosol)
   MetaNetX MNXR94267

14. glucosyltransferase I (LPS core synthesis) (GLCTR1), EC 2.4.1.-
   inner core oligosaccharide lipid A (E coli) + UDPglucose => glucosyl-inner core oligosaccharide lipid A + H+ + UDP  (cytosol)
   Genes: SASAL_RS12200
   MetaNetX MNXR94192

15. galactosyltransferase I (LPS core synthesis) (GALT1), EC 2.4.1.-
   glucosyl-inner core oligosaccharide lipid A + UDPglucose => galactosyl-glucosyl-inner core oligosaccharide lipid A + H+ + UDP  (cytosol)
   Genes: SASAL_RS12215
   MetaNetX MNXR69104

16. glucosyltransferase II (LPS core synthesis) (GLCTR2), EC 2.4.1.-
   galactosyl-glucosyl-inner core oligosaccharide lipid A + UDPglucose => glucosyl-galactosyl-glucosyl-inner core oligosaccharide lipid A + H+ + UDP  (cytosol)
   MetaNetX MNXR69158

17. glucosyltransferase III (LPS core synthesis) (GLCTR3), EC 2.4.1.-
   glucosyl-galactosyl-glucosyl-inner core oligosaccharide lipid A + UDPglucose => glucosyl-glucosyl-galactosyl-glucosyl-inner core oligosaccharide lipid A + H+ + UDP  (cytosol)
   MetaNetX MNXR69159

18. heptosyltransferase IV (LPS core synthesis) (HEPT4), EC 2.4.1.56
   ADP-L-glycero-D-manno-heptose + glucosyl-glucosyl-galactosyl-glucosyl-inner core oligosaccharide lipid A => ADP + core oligosaccharide lipid A + H+  (cytosol)
   Genes: SASAL_RS12240
   MetaNetX MNXR83109

19. 3-deoxy-D-manno-octulosonic acid transferase (MOAT), EC 2.4.99.12
   CMP-3-deoxy-D-manno-octulosonate + 2,3,23-Tetrakis(beta-hydroxymyristoyl)-D-glucosaminyl-1,6-beta-D-glucosamine 1,4-bisphosphate => CMP + H+ + KDO-lipid IV(A)  (cytosol)
   MetaNetX MNXR3619

20. sedoheptulose 7-phosphate isomerase (reversible) (S7PIr), EC 5.3.1.-
   Sedoheptulose 7-phosphate <=> D-Glycero-D-manno-heptose 7-phosphate  (cytosol)
   MetaNetX MNXR19002

21. D-glycero-D-manno-heptose 7-phosphate kinase (GMHEPK), EC 2.7.1.167, 2.7.7.70
   ATP + D-Glycero-D-manno-heptose 7-phosphate => ADP + D-Glycero-D-manno-heptose 1,7-bisphosphate + H+  (cytosol)
   MetaNetX MNXR58824

22. D-glycero-D-manno-heptose 1,7-bisphosphate phosphatase (GMHEPPA), EC 3.1.3.82, 3.1.3.83
   D-Glycero-D-manno-heptose 1,7-bisphosphate + H2O => D-Glycero-D-manno-heptose 1-phosphate + phosphate  (cytosol)
   Genes: SASAL_RS06470 or WP_000830102.1
   MetaNetX MNXR2786

23. D-glycero-D-manno-hepose 1-phosphate adenyltransferase (GMHEPAT), EC 2.7.1.167, 2.7.7.70
   ATP + D-Glycero-D-manno-heptose 1-phosphate + H+ => ADP-D-glycero-D-manno-heptose + Diphosphate  (cytosol)
   MetaNetX MNXR74523

24. ADP-D-glycero-D-manno-heptose epimerase (AGMHE), EC 5.1.3.20
   ADP-D-glycero-D-manno-heptose => ADP-L-glycero-D-manno-heptose  (cytosol)
   Genes: SASAL_RS12260
   MetaNetX MNXR74422

25. dTDP-4-dehydrorhamnose reductase, reversible (TDPDRRr), EC 1.1.1.133
   dTDP-4-dehydro-6-deoxy-L-mannose(2-) + H+ + NADPH <=> dTDP-L-rhamnose + NADP+  (cytosol)
   MetaNetX MNXR69950

26. UDP-3-O-acetylglucosamine deacetylase (UHGADA), EC 3.5.1.108
   H2O + UDP-3-O-(3-hydroxytetradecanoyl)-N-acetylglucosamine => Acetate + UDP-3-O-(3-hydroxytetradecanoyl)-D-glucosamine  (cytosol)
   Genes: WP_000595487.1 or SASAL_RS07090
   MetaNetX MNXR56025

27. UDP-3-O-(3-hydroxymyristoyl)glucosamine acyltransferase (U23GAAT), EC 2.3.1.191
   (R)-3-Hydroxytetradecanoyl-[acyl-carrier protein] + UDP-3-O-(3-hydroxytetradecanoyl)-D-glucosamine => acyl carrier protein + H+ + UDP-2,3-bis(3-hydroxytetradecanoyl)glucosamine  (cytosol)
   Genes: SASAL_RS06580
   MetaNetX MNXR38093

28. Lipid A disaccaride synthase (LPADSS), EC 2.4.1.182
   2,3-Bis(3-hydroxytetradecanoyl)-beta-D-glucosaminyl 1-phosphate + UDP-2,3-bis(3-hydroxytetradecanoyl)glucosamine => H+ + Lipid A Disaccharide + UDP  (cytosol)
   Genes: WP_000741219.1 or SASAL_RS06565
   MetaNetX MNXR55674

29. Tetraacyldisaccharide 4kinase (TDSK), EC 2.7.1.130
   ATP + Lipid A Disaccharide => ADP + H+ + 2,3,23-Tetrakis(beta-hydroxymyristoyl)-D-glucosaminyl-1,6-beta-D-glucosamine 1,4-bisphosphate  (cytosol)
   Genes: SASAL_RS02510 or WP_000572824.1
   MetaNetX MNXR5010

30. UDP-sugar hydrolase (USHD), EC 3.6.1.45
   H2O + UDP-2,3-bis(3-hydroxytetradecanoyl)glucosamine => 2 H+ + 2,3-Bis(3-hydroxytetradecanoyl)-beta-D-glucosaminyl 1-phosphate + UMP  (cytosol)
   Genes: SASAL_RS05010 or WP_000212273.1
   MetaNetX MNXR5314